One subsystem of AGORA2 Mycobacterium abscessus 6G 0125 R, a genome-scale metabolic model of Mycobacterium abscessus 6G 0125 R, version 2.01: 144 reactions and 28 genes (part 2 of 2).
Reactions are grouped by the subsystem they have in other AGORA2 strains.

- 1-isohexadecanoyl-sn-glycerol 3-phosphate (14-methyl-pentadecanoyl, iso-C16) + fa6coa,Iso-C16:0 CoA Isohexadecanoyl-CoA => CoA + H+ + 1,2-diisohexadecanoyl-sn-glycerol 3-phosphate (14-methyl-pentadecanoyl, iso-C16) in the cytoplasm. isohexadecanoyl-1-acylglycerol-3-phosphate O-acyltransferase (EC 2.3.1.51), encoded by HJ83_RS19610 or HJ83_RS04205 or HJ83_RS17305 or HJ83_RS04200 or HJ83_RS12875.
- CTP + H+ + 1,2-diisohexadecanoyl-sn-glycerol 3-phosphate (14-methyl-pentadecanoyl, iso-C16) => CDP-1,2-diisohexadecanoylglycerol (14-methyl-pentadecanoyl, iso-C16) + Diphosphate in the cytoplasm. isohexadecanoyl-phosphatidate cytidylyltransferase (EC 2.7.7.41), encoded by HJ83_RS13730.
- CDP-1,2-diisohexadecanoylglycerol (14-methyl-pentadecanoyl, iso-C16) + L-serine => CMP + H+ + Phosphatidylserine (14-methyl-pentadecanoyl, iso-C16) in the cytoplasm. isohexadecanoyl-CDPdiacylglycerol-serine O-phosphatidyltransferase (EC 2.7.8.8), encoded by HJ83_RS01860.
- H+ + Phosphatidylserine (14-methyl-pentadecanoyl, iso-C16) => CO2 + Phosphatidylethanolamine (14-methyl-pentadecanoyl, iso-C16) in the cytoplasm. isohexadecanoyl-phosphatidylserine decarboxylase (EC 4.1.1.65), encoded by HJ83_RS01855.
- 1-anteisopentadecanoyl-sn-glycerol 3-phosphate (12-methyl-tetradecanoyl, anteiso-C15) + fa4coa,Anteiso-C15:0 CoA Anteisopentadecanoyl-CoA => CoA + H+ + 1,2-dianteisopentadecanoyl-sn-glycerol 3-phosphate (12-methyl-tetradecanoyl, anteiso-C15) in the cytoplasm. anteisopentadecanoyl-1-acylglycerol-3-phosphate O-acyltransferase (EC 2.3.1.51), encoded by HJ83_RS04205 or HJ83_RS12875 or HJ83_RS04200 or HJ83_RS17305 or HJ83_RS19610.
- CTP + H+ + 1,2-dianteisopentadecanoyl-sn-glycerol 3-phosphate (12-methyl-tetradecanoyl, anteiso-C15) => CDP-1,2-dianteisopentadecanoylglycerol (12-methyl-tetradecanoyl, anteiso-C15) + Diphosphate in the cytoplasm. anteisopentadecanoyl-phosphatidate cytidylyltransferase (EC 2.7.7.41), encoded by HJ83_RS13730.
- CDP-1,2-dianteisopentadecanoylglycerol (12-methyl-tetradecanoyl, anteiso-C15) + L-serine => CMP + H+ + Phosphatidylserine (12-methyl-tetradecanoyl, anteiso-C15) in the cytoplasm. anteisopentadecanoyl-CDPdiacylglycerol-serine O-phosphatidyltransferase (EC 2.7.8.8), encoded by HJ83_RS01860.
- H+ + Phosphatidylserine (12-methyl-tetradecanoyl, anteiso-C15) => CO2 + Phosphatidylethanolamine (12-methyl-tetradecanoyl, anteiso-C15) in the cytoplasm. anteisopentadecanoyl-phosphatidylserine decarboxylase (EC 4.1.1.65), encoded by HJ83_RS01855.
- CTP + H+ + 1,2-didodecanoyl-sn-glycerol 3-phosphate => CDP-1,2-didodecanoylglycerol + Diphosphate in the cytoplasm. CDP-diacylglycerol synthetase (n-C12:0) (EC 2.7.7.41), encoded by HJ83_RS13730.
- CDP-1,2-didodecanoylglycerol + L-serine => CMP + H+ + phosphatidylserine (didodecanoyl, n-C12:0) in the cytoplasm. Phosphatidylserine syntase (n-C12:0) (EC 2.7.8.8), encoded by HJ83_RS01860.
- H+ + phosphatidylserine (didodecanoyl, n-C12:0) => CO2 + phosphatidylethanolamine (didodecanoyl, n-C12:0) in the cytoplasm. Phosphatidylserine decarboxylase (n-C12:0) (EC 4.1.1.65), encoded by HJ83_RS01855.
- 1-tetradecanoyl-sn-glycerol 3-phosphate + Myristoyl-ACP (n-C14:0ACP) => acyl carrier protein + 1,2-ditetradecanoyl-sn-glycerol 3-phosphate in the cytoplasm. 1-tetradecanoyl-sn-glycerol 3-phosphate O-acyltransferase (n-C14:0) (EC 2.3.1.51), encoded by HJ83_RS19610 or HJ83_RS12875 or HJ83_RS17305 or HJ83_RS04200 or HJ83_RS04205.
- 1-tetradec-7-enoyl-sn-glycerol 3-phosphate + cis-tetradec-7-enoyl-[acyl-carrier protein] (n-C14:1) => acyl carrier protein + 1,2-ditetradec-7-enoyl-sn-glycerol 3-phosphate in the cytoplasm. 1-tetradec-7-enoyl-sn-glycerol 3-phosphate O-acyltransferase (n-C14:1) (EC 2.3.1.51), encoded by HJ83_RS19610 or HJ83_RS04200 or HJ83_RS17305 or HJ83_RS12875 or HJ83_RS04205.
- CTP + H+ + 1,2-ditetradec-7-enoyl-sn-glycerol 3-phosphate => CDP-1,2-ditetradec-7-enoylglycerol + Diphosphate in the cytoplasm. CDP-diacylglycerol synthetase (n-C14:1) (EC 2.7.7.41), encoded by HJ83_RS13730.
- CDP-1,2-ditetradec-7-enoylglycerol + L-serine => CMP + H+ + phosphatidylserine (ditetradec-7-enoyl, n-C14:1) in the cytoplasm. Phosphatidylserine syntase (n-C14:1) (EC 2.7.8.8), encoded by HJ83_RS01860.
- H+ + phosphatidylserine (ditetradec-7-enoyl, n-C14:1) => CO2 + phosphatidylethanolamine (ditetradec-7-enoyl, n-C14:1) in the cytoplasm. Phosphatidylserine decarboxylase (n-C14:1) (EC 4.1.1.65), encoded by HJ83_RS01855.
- 1-hexadecanoyl-sn-glycerol 3-phosphate + Palmitoyl-ACP (n-C16:0ACP) => acyl carrier protein + 1,2-dihexadecanoyl-sn-glycerol 3-phosphate in the cytoplasm. 1-hexadecanoyl-sn-glycerol 3-phosphate O-acyltransferase (n-C16:0) (EC 2.3.1.51), encoded by HJ83_RS19610 or HJ83_RS04200 or HJ83_RS17305 or HJ83_RS12875 or HJ83_RS04205.
- 1-hexadec-9-enoyl-sn-glycerol 3-phosphate + cis-hexadec-9-enoyl-[acyl-carrier protein] (n-C16:1) => acyl carrier protein + 1,2-dihexadec-9-enoyl-sn-glycerol 3-phosphate in the cytoplasm. 1-hexadec-7-enoyl-sn-glycerol 3-phosphate O-acyltransferase (n-C16:1) (EC 2.3.1.51), encoded by HJ83_RS12875 or HJ83_RS04200 or HJ83_RS17305 or HJ83_RS04205 or HJ83_RS19610.
- CTP + H+ + 1,2-dihexadec-9-enoyl-sn-glycerol 3-phosphate => CDP-1,2-dihexadec-9-enoylglycerol + Diphosphate in the cytoplasm. CDP-diacylglycerol synthetase (n-C16:1) (EC 2.7.7.41), encoded by HJ83_RS13730.
- CDP-1,2-dihexadec-9-enoylglycerol + L-serine => CMP + H+ + phosphatidylserine (dihexadec-9-enoyl, n-C16:1) in the cytoplasm. Phosphatidylserine syntase (n-C16:1) (EC 2.7.8.8), encoded by HJ83_RS01860.
- H+ + phosphatidylserine (dihexadec-9-enoyl, n-C16:1) => CO2 + phosphatidylethanolamine (dihexadec-9enoyl, n-C16:1) in the cytoplasm. Phosphatidylserine decarboxylase (n-C16:1) (EC 4.1.1.65), encoded by HJ83_RS01855.
- 1-octadecanoyl-sn-glycerol 3-phosphate + Octadecanoyl-ACP (n-C18:0ACP) => acyl carrier protein + 1,2-dioctadecanoyl-sn-glycerol 3-phosphate in the cytoplasm. 1-octadecanoyl-sn-glycerol 3-phosphate O-acyltransferase (n-C18:0) (EC 2.3.1.51), encoded by HJ83_RS19610 or HJ83_RS04205 or HJ83_RS12875 or HJ83_RS17305 or HJ83_RS04200.
- 1-octadec-11-enoyl-sn-glycerol 3-phosphate + cis-octadec-11-enoyl-[acyl-carrier protein] (n-C18:1) => acyl carrier protein + 1,2-dioctadec-11-enoyl-sn-glycerol 3-phosphate in the cytoplasm. 1-octadec-7-enoyl-sn-glycerol 3-phosphate O-acyltransferase (n-C18:1) (EC 2.3.1.51), encoded by HJ83_RS19610 or HJ83_RS04205 or HJ83_RS17305 or HJ83_RS04200 or HJ83_RS12875.
- CTP + H+ + 1,2-dioctadec-11-enoyl-sn-glycerol 3-phosphate => CDP-1,2-dioctadec-11-enoylglycerol + Diphosphate in the cytoplasm. CDP-diacylglycerol synthetase (n-C18:1) (EC 2.7.7.41), encoded by HJ83_RS13730.
- CDP-1,2-dioctadec-11-enoylglycerol + L-serine => CMP + H+ + phosphatidylserine (dioctadec-11-enoyl, n-C18:1) in the cytoplasm. Phosphatidylserine syntase (n-C18:1) (EC 2.7.8.8), encoded by HJ83_RS01860.
- H+ + phosphatidylserine (dioctadec-11-enoyl, n-C18:1) => CO2 + phosphatidylethanolamine (dioctadec-11-enoyl, n-C18:1) in the cytoplasm. Phosphatidylserine decarboxylase (n-C18:1) (EC 4.1.1.65), encoded by HJ83_RS01855.
- ATP + CoA + Pimelate => AMP + Pimeloyl-CoA + Diphosphate in the cytoplasm. 6-carboxyhexanoate-CoA ligase (EC 6.2.1.14), no gene assigned.
- 1,2-Diacyl-sn-glycerol (dioctadecanoyl, n-C18:0) + ATP => ADP + H+ + 1,2-dioctadecanoyl-sn-glycerol 3-phosphate in the cytoplasm. diacylglycerol kinase (n-C18:0) (EC 2.7.1.107), no gene assigned.
- sn-Glycero-3-phosphocholine + H2O => Choline + Glycerol 3-phosphate + H+ in the cytoplasm. Glycerophosphodiester Phosphodiesterase (Glycerophosphocholine) (EC 3.1.4.2, 3.1.4.46), encoded by HJ83_RS04420 or HJ83_RS02175.
- 1-acyl-sn-glycerol 3-phosphate(2-) + H2O => laurate + Glycerol 3-phosphate + H+ in the cytoplasm. Lysophospholipase L1 (2-acylglycerophosphotidate, n-C12:0) (EC 3.1.1.5), encoded by HJ83_RS13855 or HJ83_RS06945 or HJ83_RS07500.
- 1-tetradecanoyl-sn-glycerol 3-phosphate + H2O => Glycerol 3-phosphate + H+ + tetradecanoate (n-C14:0) in the cytoplasm. Lysophospholipase L1 (2-acylglycerophosphotidate, n-C14:0) (EC 3.1.1.5), encoded by HJ83_RS06945 or HJ83_RS13855 or HJ83_RS07500.
- 1-tetradec-7-enoyl-sn-glycerol 3-phosphate + H2O => Glycerol 3-phosphate + H+ + tetradecenoate (n-C14:1) in the cytoplasm. Lysophospholipase L1 (2-acylglycerophosphotidate, n-C14:1) (EC 3.1.1.5), encoded by HJ83_RS13855 or HJ83_RS06945 or HJ83_RS07500.
- 1-hexadecanoyl-sn-glycerol 3-phosphate + H2O => Glycerol 3-phosphate + H+ + Hexadecanoate (n-C16:0) in the cytoplasm. Lysophospholipase L1 (2-acylglycerophosphotidate, n-C16:0) (EC 3.1.1.5), encoded by HJ83_RS06945 or HJ83_RS13855 or HJ83_RS07500.
- 1-hexadec-9-enoyl-sn-glycerol 3-phosphate + H2O => Glycerol 3-phosphate + H+ + Hexadecenoate (n-C16:1) in the cytoplasm. Lysophospholipase L1 (2-acylglycerophosphotidate, n-C16:1) (EC 3.1.1.5), encoded by HJ83_RS07500 or HJ83_RS13855 or HJ83_RS06945.
- 1-octadecanoyl-sn-glycerol 3-phosphate + H2O => Glycerol 3-phosphate + H+ + octadecanoate (n-C18:0) in the cytoplasm. Lysophospholipase L1 (2-acylglycerophosphotidate, n-C18:0) (EC 3.1.1.5), encoded by HJ83_RS07500 or HJ83_RS13855 or HJ83_RS06945.
- 1-octadec-11-enoyl-sn-glycerol 3-phosphate + H2O => Glycerol 3-phosphate + H+ + octadecenoate (n-C18:1) in the cytoplasm. Lysophospholipase L1 (2-acylglycerophosphotidate, n-C18:1) (EC 3.1.1.5), encoded by HJ83_RS07500 or HJ83_RS13855 or HJ83_RS06945.
- 1-Acyl-sn-glycero-3-phosphoethanolamine (n-C12:0) + H2O => laurate + sn-Glycero-3-phosphoethanolamine + H+ in the cytoplasm. Lysophospholipase L1 (2-acylglycerophosphoethanolamine, n-C12:0) (EC 3.1.1.5), encoded by HJ83_RS13855 or HJ83_RS06945 or HJ83_RS07500.
- sn-Glycero-3-phosphoethanolamine + H2O => Ethanolamine + Glycerol 3-phosphate + H+ in the cytoplasm. Glycerophosphodiester phosphodiesterase (Glycerophosphoethanolamine) (EC 3.1.4.46), encoded by HJ83_RS02175 or HJ83_RS04420.
- 1-Acyl-sn-glycero-3-phosphoethanolamine (n-C14:0) + H2O => sn-Glycero-3-phosphoethanolamine + H+ + tetradecanoate (n-C14:0) in the cytoplasm. Lysophospholipase L1 (2-acylglycerophosphoethanolamine, n-C14:0) (EC 3.1.1.5), encoded by HJ83_RS07500 or HJ83_RS13855 or HJ83_RS06945.
- 1-Acyl-sn-glycero-3-phosphoethanolamine (n-C14:1) + H2O => sn-Glycero-3-phosphoethanolamine + H+ + tetradecenoate (n-C14:1) in the cytoplasm. Lysophospholipase L1 (2-acylglycerophosphoethanolamine, n-C14:1) (EC 3.1.1.5), encoded by HJ83_RS06945 or HJ83_RS13855 or HJ83_RS07500.
- 1-Acyl-sn-glycero-3-phosphoethanolamine (n-C16:0) + H2O => sn-Glycero-3-phosphoethanolamine + H+ + Hexadecanoate (n-C16:0) in the cytoplasm. Lysophospholipase L1 (2-acylglycerophosphoethanolamine, n-C16:0) (EC 3.1.1.5), encoded by HJ83_RS07500 or HJ83_RS06945 or HJ83_RS13855.
- 1-Acyl-sn-glycero-3-phosphoethanolamine (n-C16:1) + H2O => sn-Glycero-3-phosphoethanolamine + H+ + Hexadecenoate (n-C16:1) in the cytoplasm. Lysophospholipase L1 (2-acylglycerophosphoethanolamine, n-C16:1) (EC 3.1.1.5), encoded by HJ83_RS07500 or HJ83_RS06945 or HJ83_RS13855.
- 1-Acyl-sn-glycero-3-phosphoethanolamine (n-C18:0) + H2O => sn-Glycero-3-phosphoethanolamine + H+ + octadecanoate (n-C18:0) in the cytoplasm. Lysophospholipase L1 (2-acylglycerophosphoethanolamine, n-C18:0) (EC 3.1.1.5), encoded by HJ83_RS07500 or HJ83_RS13855 or HJ83_RS06945.
- 1-Acyl-sn-glycero-3-phosphoethanolamine (n-C18:1) + H2O => sn-Glycero-3-phosphoethanolamine + H+ + octadecenoate (n-C18:1) in the cytoplasm. Lysophospholipase L1 (2-acylglycerophosphoethanolamine, n-C18:1) (EC 3.1.1.5), encoded by HJ83_RS13855 or HJ83_RS06945 or HJ83_RS07500.
- 1-Acyl-sn-glycero-3-phosphoglycerol (n-C12:0) + H2O => laurate + Glycerophosphoglycerol + H+ in the cytoplasm. Lysophospholipase L1 (2-acylglycerophosphoglycerol, n-C12:0) (EC 3.1.1.5), encoded by HJ83_RS07500 or HJ83_RS06945 or HJ83_RS13855.
- Glycerophosphoglycerol + H2O => Glycerol 3-phosphate + Glycerol + H+ in the cytoplasm. Glycerophosphodiester phosphodiesterase (Glycerophosphoglycerol) (EC 3.1.4.46), encoded by HJ83_RS04420 or HJ83_RS02175.
- 1-Acyl-sn-glycero-3-phosphoglycerol (n-C14:0) + H2O => Glycerophosphoglycerol + H+ + tetradecanoate (n-C14:0) in the cytoplasm. Lysophospholipase L1 (2-acylglycerophosphoglycerol, n-C14:0) (EC 3.1.1.5), encoded by HJ83_RS06945 or HJ83_RS13855 or HJ83_RS07500.
- 1-Acyl-sn-glycero-3-phosphoglycerol (n-C14:1) + H2O => Glycerophosphoglycerol + H+ + tetradecenoate (n-C14:1) in the cytoplasm. Lysophospholipase L1 (2-acylglycerophosphoglycerol, n-C14:1) (EC 3.1.1.5), encoded by HJ83_RS07500 or HJ83_RS06945 or HJ83_RS13855.
- 1-Acyl-sn-glycero-3-phosphoglycerol (n-C16:0) + H2O => Glycerophosphoglycerol + H+ + Hexadecanoate (n-C16:0) in the cytoplasm. Lysophospholipase L1 (2-acylglycerophosphoglycerol, n-C16:0) (EC 3.1.1.5), encoded by HJ83_RS13855 or HJ83_RS06945 or HJ83_RS07500.
- 1-Acyl-sn-glycero-3-phosphoglycerol (n-C16:1) + H2O => Glycerophosphoglycerol + H+ + Hexadecenoate (n-C16:1) in the cytoplasm. Lysophospholipase L1 (2-acylglycerophosphoglycerol, n-C16:1) (EC 3.1.1.5), encoded by HJ83_RS07500 or HJ83_RS13855 or HJ83_RS06945.
- 1-Acyl-sn-glycero-3-phosphoglycerol (n-C18:0) + H2O => Glycerophosphoglycerol + H+ + octadecanoate (n-C18:0) in the cytoplasm. Lysophospholipase L1 (2-acylglycerophosphoglycerol, n-C18:0) (EC 3.1.1.5), encoded by HJ83_RS06945 or HJ83_RS13855 or HJ83_RS07500.
- 1-Acyl-sn-glycero-3-phosphoglycerol (n-C18:1) + H2O => Glycerophosphoglycerol + H+ + octadecenoate (n-C18:1) in the cytoplasm. Lysophospholipase L1 (2-acylglycerophosphoglycerol, n-C18:1) (EC 3.1.1.5), encoded by HJ83_RS13855 or HJ83_RS06945 or HJ83_RS07500.
- 2-dodecanoyl-sn-glycerol 3-phosphate + H2O => laurate + Glycerol 3-phosphate + 2 H+ in the cytoplasm. Lysophospholipase L2 (2-acylglycerophosphotidate, n-C12:0) (EC 3.1.1.5), encoded by HJ83_RS07500 or HJ83_RS06945 or HJ83_RS13855.
- 2-tetradecanoyl-sn-glycerol 3-phosphate + H2O => Glycerol 3-phosphate + 2 H+ + tetradecanoate (n-C14:0) in the cytoplasm. Lysophospholipase L2 (2-acylglycerophosphotidate, n-C14:0) (EC 3.1.1.5), encoded by HJ83_RS06945 or HJ83_RS13855 or HJ83_RS07500.
- 2-tetradec-7-enoyl-sn-glycerol 3-phosphate + H2O => Glycerol 3-phosphate + 2 H+ + tetradecenoate (n-C14:1) in the cytoplasm. Lysophospholipase L2 (2-acylglycerophosphotidate, n-C14:1) (EC 3.1.1.5), encoded by HJ83_RS06945 or HJ83_RS13855 or HJ83_RS07500.
- 2-hexadecanoyl-sn-glycerol 3-phosphate + H2O => Glycerol 3-phosphate + 2 H+ + Hexadecanoate (n-C16:0) in the cytoplasm. Lysophospholipase L2 (2-acylglycerophosphotidate, n-C16:0) (EC 3.1.1.5), encoded by HJ83_RS07500 or HJ83_RS13855 or HJ83_RS06945.
- 2-hexadec-9-enoyl-sn-glycerol 3-phosphate + H2O => Glycerol 3-phosphate + 2 H+ + Hexadecenoate (n-C16:1) in the cytoplasm. Lysophospholipase L2 (2-acylglycerophosphotidate, n-C16:1) (EC 3.1.1.5), encoded by HJ83_RS07500 or HJ83_RS06945 or HJ83_RS13855.
- 2-octadecanoyl-sn-glycerol 3-phosphate + H2O => Glycerol 3-phosphate + 2 H+ + octadecanoate (n-C18:0) in the cytoplasm. Lysophospholipase L2 (2-acylglycerophosphotidate, n-C18:0) (EC 3.1.1.5), encoded by HJ83_RS06945 or HJ83_RS13855 or HJ83_RS07500.
- 2-octadec-11-enoyl-sn-glycerol 3-phosphate + H2O => Glycerol 3-phosphate + 2 H+ + octadecenoate (n-C18:1) in the cytoplasm. Lysophospholipase L2 (2-acylglycerophosphotidate, n-C18:1) (EC 3.1.1.5), encoded by HJ83_RS07500 or HJ83_RS13855 or HJ83_RS06945.
- 2-Acyl-sn-glycero-3-phosphoethanolamine (n-C12:0) + H2O => laurate + sn-Glycero-3-phosphoethanolamine + H+ in the cytoplasm. Lysophospholipase L2 (2-acylglycerophosphoethanolamine, n-C12:0) (EC 3.1.1.5), encoded by HJ83_RS07500 or HJ83_RS06945 or HJ83_RS13855.
- 2-Acyl-sn-glycero-3-phosphoethanolamine (n-C14:0) + H2O => sn-Glycero-3-phosphoethanolamine + H+ + tetradecanoate (n-C14:0) in the cytoplasm. Lysophospholipase L2 (2-acylglycerophosphoethanolamine, n-C14:0) (EC 3.1.1.5), encoded by HJ83_RS06945 or HJ83_RS13855 or HJ83_RS07500.
- 2-Acyl-sn-glycero-3-phosphoethanolamine (n-C14:1) + H2O => sn-Glycero-3-phosphoethanolamine + H+ + tetradecenoate (n-C14:1) in the cytoplasm. Lysophospholipase L2 (2-acylglycerophosphoethanolamine, n-C14:1) (EC 3.1.1.5), encoded by HJ83_RS13855 or HJ83_RS06945 or HJ83_RS07500.
- 2-Acyl-sn-glycero-3-phosphoethanolamine (n-C16:0) + H2O => sn-Glycero-3-phosphoethanolamine + H+ + Hexadecanoate (n-C16:0) in the cytoplasm. Lysophospholipase L2 (2-acylglycerophosphoethanolamine, n-C16:0) (EC 3.1.1.5), encoded by HJ83_RS13855 or HJ83_RS06945 or HJ83_RS07500.
- 2-Acyl-sn-glycero-3-phosphoethanolamine (n-C16:1) + H2O => sn-Glycero-3-phosphoethanolamine + H+ + Hexadecenoate (n-C16:1) in the cytoplasm. Lysophospholipase L2 (2-acylglycerophosphoethanolamine, n-C16:1) (EC 3.1.1.5), encoded by HJ83_RS13855 or HJ83_RS06945 or HJ83_RS07500.
- 2-Acyl-sn-glycero-3-phosphoethanolamine (n-C18:0) + H2O => sn-Glycero-3-phosphoethanolamine + H+ + octadecanoate (n-C18:0) in the cytoplasm. Lysophospholipase L2 (2-acylglycerophosphoethanolamine, n-C18:0) (EC 3.1.1.5), encoded by HJ83_RS13855 or HJ83_RS06945 or HJ83_RS07500.
- 2-Acyl-sn-glycero-3-phosphoethanolamine (n-C18:1) + H2O => sn-Glycero-3-phosphoethanolamine + H+ + octadecenoate (n-C18:1) in the cytoplasm. Lysophospholipase L2 (2-acylglycerophosphoethanolamine, n-C18:1) (EC 3.1.1.5), encoded by HJ83_RS07500 or HJ83_RS13855 or HJ83_RS06945.
- 2-Acyl-sn-glycero-3-phosphoglycerol (n-C12:0) + H2O => laurate + Glycerophosphoglycerol + H+ in the cytoplasm. Lysophospholipase L2 (2-acylglycerophosphoglycerol, n-C12:0) (EC 3.1.1.5), encoded by HJ83_RS07500 or HJ83_RS06945 or HJ83_RS13855.
- 2-Acyl-sn-glycero-3-phosphoglycerol (n-C14:0) + H2O => Glycerophosphoglycerol + H+ + tetradecanoate (n-C14:0) in the cytoplasm. Lysophospholipase L2 (2-acylglycerophosphoglycerol, n-C14:0) (EC 3.1.1.5), encoded by HJ83_RS06945 or HJ83_RS13855 or HJ83_RS07500.
- 2-Acyl-sn-glycero-3-phosphoglycerol (n-C14:1) + H2O => Glycerophosphoglycerol + H+ + tetradecenoate (n-C14:1) in the cytoplasm. Lysophospholipase L2 (2-acylglycerophosphoglycerol, n-C14:1) (EC 3.1.1.5), encoded by HJ83_RS07500 or HJ83_RS06945 or HJ83_RS13855.
- 2-Acyl-sn-glycero-3-phosphoglycerol (n-C16:0) + H2O => Glycerophosphoglycerol + H+ + Hexadecanoate (n-C16:0) in the cytoplasm. Lysophospholipase L2 (2-acylglycerophosphoglycerol, n-C16:0) (EC 3.1.1.5), encoded by HJ83_RS07500 or HJ83_RS06945 or HJ83_RS13855.
- 2-Acyl-sn-glycero-3-phosphoglycerol (n-C16:1) + H2O => Glycerophosphoglycerol + H+ + Hexadecenoate (n-C16:1) in the cytoplasm. Lysophospholipase L2 (2-acylglycerophosphoglycerol, n-C16:1) (EC 3.1.1.5), encoded by HJ83_RS07500 or HJ83_RS13855 or HJ83_RS06945.
- 2-Acyl-sn-glycero-3-phosphoglycerol (n-C18:0) + H2O => Glycerophosphoglycerol + H+ + octadecanoate (n-C18:0) in the cytoplasm. Lysophospholipase L2 (2-acylglycerophosphoglycerol, n-C18:0) (EC 3.1.1.5), encoded by HJ83_RS13855 or HJ83_RS06945 or HJ83_RS07500.
- 2-Acyl-sn-glycero-3-phosphoglycerol (n-C18:1) + H2O => Glycerophosphoglycerol + H+ + octadecenoate (n-C18:1) in the cytoplasm. Lysophospholipase L2 (2-acylglycerophosphoglycerol, n-C18:1) (EC 3.1.1.5), encoded by HJ83_RS07500 or HJ83_RS06945 or HJ83_RS13855.

Subsystem: Glycerophospholipid metabolism